# Lipid phosphate phosphohydrolase 1 (gene PPAP2A, UniProt O14494, HMDBP00237, locus 5q11); also called PAP-2a, PAP2-alpha, PAP2a, Phosphatidate phosphohydrolase type 2a, Phosphatidic acid phosphatase 2a (part 9 of 13)

Organism: Homo sapiens

## Associated metabolites
PA(20:4(8Z,11Z,14Z,17Z)/TXB2); PA(20:5(5Z,8Z,10E,14Z,17Z)-OH(12)/10:0); PA(20:5(5Z,8Z,10E,14Z,17Z)-OH(12)/12:0); PA(20:5(5Z,8Z,10E,14Z,17Z)-OH(12)/13:0); PA(20:5(5Z,8Z,10E,14Z,17Z)-OH(12)/14:0); PA(20:5(5Z,8Z,10E,14Z,17Z)-OH(12)/14:1(9Z)); PA(20:5(5Z,8Z,10E,14Z,17Z)-OH(12)/15:0); PA(20:5(5Z,8Z,10E,14Z,17Z)-OH(12)/16:0); PA(20:5(5Z,8Z,10E,14Z,17Z)-OH(12)/16:1(9Z)); PA(20:5(5Z,8Z,10E,14Z,17Z)-OH(12)/17:0); PA(20:5(5Z,8Z,10E,14Z,17Z)-OH(12)/18:0); PA(20:5(5Z,8Z,10E,14Z,17Z)-OH(12)/18:1(11Z)); PA(20:5(5Z,8Z,10E,14Z,17Z)-OH(12)/18:1(9Z)); PA(20:5(5Z,8Z,10E,14Z,17Z)-OH(12)/18:2(9Z,11Z)); PA(20:5(5Z,8Z,10E,14Z,17Z)-OH(12)/18:2(9Z,12Z)); PA(20:5(5Z,8Z,10E,14Z,17Z)-OH(12)/18:3(6Z,9Z,12Z)); PA(20:5(5Z,8Z,10E,14Z,17Z)-OH(12)/18:3(9Z,12Z,15Z)); PA(20:5(5Z,8Z,10E,14Z,17Z)-OH(12)/18:4(6Z,9Z,12Z,15Z)); PA(20:5(5Z,8Z,10E,14Z,17Z)-OH(12)/19:0); PA(20:5(5Z,8Z,10E,14Z,17Z)-OH(12)/19:2(10Z,13Z)); PA(20:5(5Z,8Z,10E,14Z,17Z)-OH(12)/20:0); PA(20:5(5Z,8Z,10E,14Z,17Z)-OH(12)/20:1(11Z)); PA(20:5(5Z,8Z,10E,14Z,17Z)-OH(12)/20:2(11Z,14Z)); PA(20:5(5Z,8Z,10E,14Z,17Z)-OH(12)/20:3(5Z,8Z,11Z)); PA(20:5(5Z,8Z,10E,14Z,17Z)-OH(12)/20:3(8Z,11Z,14Z)); PA(20:5(5Z,8Z,10E,14Z,17Z)-OH(12)/20:4(5Z,8Z,11Z,14Z)); PA(20:5(5Z,8Z,10E,14Z,17Z)-OH(12)/20:4(8Z,11Z,14Z,17Z)); PA(20:5(5Z,8Z,10E,14Z,17Z)-OH(12)/20:5(5Z,8Z,11Z,14Z,17Z)); PA(20:5(5Z,8Z,10E,14Z,17Z)-OH(12)/21:0); PA(20:5(5Z,8Z,10E,14Z,17Z)-OH(12)/22:0); PA(20:5(5Z,8Z,10E,14Z,17Z)-OH(12)/22:1(13Z)); PA(20:5(5Z,8Z,10E,14Z,17Z)-OH(12)/22:2(13Z,16Z)); PA(20:5(5Z,8Z,10E,14Z,17Z)-OH(12)/22:4(7Z,10Z,13Z,16Z)); PA(20:5(5Z,8Z,10E,14Z,17Z)-OH(12)/22:5(4Z,7Z,10Z,13Z,16Z)); PA(20:5(5Z,8Z,10E,14Z,17Z)-OH(12)/22:5(7Z,10Z,13Z,16Z,19Z)); PA(20:5(5Z,8Z,10E,14Z,17Z)-OH(12)/22:6(4Z,7Z,10Z,13Z,16Z,19Z)); PA(20:5(5Z,8Z,10E,14Z,17Z)-OH(12)/24:0); PA(20:5(5Z,8Z,10E,14Z,17Z)-OH(12)/24:1(15Z)); PA(20:5(5Z,8Z,10E,14Z,17Z)-OH(12)/2:0); PA(20:5(5Z,8Z,10E,14Z,17Z)-OH(12)/8:0); PA(20:5(5Z,8Z,10E,14Z,17Z)-OH(12)/a-13:0); PA(20:5(5Z,8Z,10E,14Z,17Z)-OH(12)/a-15:0); PA(20:5(5Z,8Z,10E,14Z,17Z)-OH(12)/a-17:0); PA(20:5(5Z,8Z,10E,14Z,17Z)-OH(12)/a-21:0); PA(20:5(5Z,8Z,10E,14Z,17Z)-OH(12)/a-25:0); PA(20:5(5Z,8Z,10E,14Z,17Z)-OH(12)/i-12:0); PA(20:5(5Z,8Z,10E,14Z,17Z)-OH(12)/i-13:0); PA(20:5(5Z,8Z,10E,14Z,17Z)-OH(12)/i-14:0); PA(20:5(5Z,8Z,10E,14Z,17Z)-OH(12)/i-15:0); PA(20:5(5Z,8Z,10E,14Z,17Z)-OH(12)/i-16:0); PA(20:5(5Z,8Z,10E,14Z,17Z)-OH(12)/i-17:0); PA(20:5(5Z,8Z,10E,14Z,17Z)-OH(12)/i-18:0); PA(20:5(5Z,8Z,10E,14Z,17Z)-OH(12)/i-19:0); PA(20:5(5Z,8Z,10E,14Z,17Z)-OH(12)/i-20:0); PA(20:5(5Z,8Z,10E,14Z,17Z)-OH(12)/i-21:0); PA(20:5(5Z,8Z,10E,14Z,17Z)-OH(12)/i-22:0); PA(20:5(5Z,8Z,10E,14Z,17Z)-OH(12)/i-24:0); PA(20:5(5Z,8Z,10E,14Z,17Z)-OH(12)/P-16:0); PA(20:5(5Z,8Z,11Z,14Z,16E)-OH(18)/10:0); PA(20:5(5Z,8Z,11Z,14Z,16E)-OH(18)/12:0); PA(20:5(5Z,8Z,11Z,14Z,16E)-OH(18)/13:0); PA(20:5(5Z,8Z,11Z,14Z,16E)-OH(18)/14:0); PA(20:5(5Z,8Z,11Z,14Z,16E)-OH(18)/14:1(9Z)); PA(20:5(5Z,8Z,11Z,14Z,16E)-OH(18)/15:0); PA(20:5(5Z,8Z,11Z,14Z,16E)-OH(18)/16:0); PA(20:5(5Z,8Z,11Z,14Z,16E)-OH(18)/16:1(9Z)); PA(20:5(5Z,8Z,11Z,14Z,16E)-OH(18)/17:0); PA(20:5(5Z,8Z,11Z,14Z,16E)-OH(18)/18:0); PA(20:5(5Z,8Z,11Z,14Z,16E)-OH(18)/18:1(11Z)); PA(20:5(5Z,8Z,11Z,14Z,16E)-OH(18)/18:1(9Z)); PA(20:5(5Z,8Z,11Z,14Z,16E)-OH(18)/18:2(9Z,11Z)); PA(20:5(5Z,8Z,11Z,14Z,16E)-OH(18)/18:2(9Z,12Z)); PA(20:5(5Z,8Z,11Z,14Z,16E)-OH(18)/18:3(6Z,9Z,12Z)); PA(20:5(5Z,8Z,11Z,14Z,16E)-OH(18)/18:3(9Z,12Z,15Z)); PA(20:5(5Z,8Z,11Z,14Z,16E)-OH(18)/18:4(6Z,9Z,12Z,15Z)); PA(20:5(5Z,8Z,11Z,14Z,16E)-OH(18)/19:0); PA(20:5(5Z,8Z,11Z,14Z,16E)-OH(18)/19:2(10Z,13Z)); PA(20:5(5Z,8Z,11Z,14Z,16E)-OH(18)/20:0); PA(20:5(5Z,8Z,11Z,14Z,16E)-OH(18)/20:1(11Z)); PA(20:5(5Z,8Z,11Z,14Z,16E)-OH(18)/20:2(11Z,14Z)); PA(20:5(5Z,8Z,11Z,14Z,16E)-OH(18)/20:3(5Z,8Z,11Z)); PA(20:5(5Z,8Z,11Z,14Z,16E)-OH(18)/20:3(8Z,11Z,14Z)); PA(20:5(5Z,8Z,11Z,14Z,16E)-OH(18)/20:4(5Z,8Z,11Z,14Z)); PA(20:5(5Z,8Z,11Z,14Z,16E)-OH(18)/20:4(8Z,11Z,14Z,17Z)); PA(20:5(5Z,8Z,11Z,14Z,16E)-OH(18)/20:5(5Z,8Z,11Z,14Z,17Z)); PA(20:5(5Z,8Z,11Z,14Z,16E)-OH(18)/21:0); PA(20:5(5Z,8Z,11Z,14Z,16E)-OH(18)/22:0); PA(20:5(5Z,8Z,11Z,14Z,16E)-OH(18)/22:1(13Z)); PA(20:5(5Z,8Z,11Z,14Z,16E)-OH(18)/22:2(13Z,16Z)); PA(20:5(5Z,8Z,11Z,14Z,16E)-OH(18)/22:4(7Z,10Z,13Z,16Z)); PA(20:5(5Z,8Z,11Z,14Z,16E)-OH(18)/22:5(4Z,7Z,10Z,13Z,16Z)); PA(20:5(5Z,8Z,11Z,14Z,16E)-OH(18)/22:5(7Z,10Z,13Z,16Z,19Z)); PA(20:5(5Z,8Z,11Z,14Z,16E)-OH(18)/22:6(4Z,7Z,10Z,13Z,16Z,19Z)); PA(20:5(5Z,8Z,11Z,14Z,16E)-OH(18)/24:0); PA(20:5(5Z,8Z,11Z,14Z,16E)-OH(18)/24:1(15Z)); PA(20:5(5Z,8Z,11Z,14Z,16E)-OH(18)/2:0); PA(20:5(5Z,8Z,11Z,14Z,16E)-OH(18)/8:0); PA(20:5(5Z,8Z,11Z,14Z,16E)-OH(18)/a-13:0); PA(20:5(5Z,8Z,11Z,14Z,16E)-OH(18)/a-15:0); PA(20:5(5Z,8Z,11Z,14Z,16E)-OH(18)/a-17:0); PA(20:5(5Z,8Z,11Z,14Z,16E)-OH(18)/a-21:0); PA(20:5(5Z,8Z,11Z,14Z,16E)-OH(18)/a-25:0); PA(20:5(5Z,8Z,11Z,14Z,16E)-OH(18)/i-12:0); PA(20:5(5Z,8Z,11Z,14Z,16E)-OH(18)/i-13:0); PA(20:5(5Z,8Z,11Z,14Z,16E)-OH(18)/i-14:0); PA(20:5(5Z,8Z,11Z,14Z,16E)-OH(18)/i-15:0); PA(20:5(5Z,8Z,11Z,14Z,16E)-OH(18)/i-16:0); PA(20:5(5Z,8Z,11Z,14Z,16E)-OH(18)/i-17:0); PA(20:5(5Z,8Z,11Z,14Z,16E)-OH(18)/i-18:0); PA(20:5(5Z,8Z,11Z,14Z,16E)-OH(18)/i-19:0); PA(20:5(5Z,8Z,11Z,14Z,16E)-OH(18)/i-20:0); PA(20:5(5Z,8Z,11Z,14Z,16E)-OH(18)/i-21:0); PA(20:5(5Z,8Z,11Z,14Z,16E)-OH(18)/i-22:0); PA(20:5(5Z,8Z,11Z,14Z,16E)-OH(18)/i-24:0); PA(20:5(5Z,8Z,11Z,14Z,16E)-OH(18)/P-16:0); PA(20:5(5Z,8Z,11Z,14Z,16E)-OH(18R)/10:0); PA(20:5(5Z,8Z,11Z,14Z,16E)-OH(18R)/12:0); PA(20:5(5Z,8Z,11Z,14Z,16E)-OH(18R)/13:0); PA(20:5(5Z,8Z,11Z,14Z,16E)-OH(18R)/14:0); PA(20:5(5Z,8Z,11Z,14Z,16E)-OH(18R)/14:1(9Z)); PA(20:5(5Z,8Z,11Z,14Z,16E)-OH(18R)/15:0); PA(20:5(5Z,8Z,11Z,14Z,16E)-OH(18R)/16:0); PA(20:5(5Z,8Z,11Z,14Z,16E)-OH(18R)/16:1(9Z)); PA(20:5(5Z,8Z,11Z,14Z,16E)-OH(18R)/17:0); PA(20:5(5Z,8Z,11Z,14Z,16E)-OH(18R)/18:0); PA(20:5(5Z,8Z,11Z,14Z,16E)-OH(18R)/18:1(11Z)); PA(20:5(5Z,8Z,11Z,14Z,16E)-OH(18R)/18:1(9Z)); PA(20:5(5Z,8Z,11Z,14Z,16E)-OH(18R)/18:2(9Z,11Z)); PA(20:5(5Z,8Z,11Z,14Z,16E)-OH(18R)/18:2(9Z,12Z)); PA(20:5(5Z,8Z,11Z,14Z,16E)-OH(18R)/18:3(6Z,9Z,12Z)); PA(20:5(5Z,8Z,11Z,14Z,16E)-OH(18R)/18:3(9Z,12Z,15Z)); PA(20:5(5Z,8Z,11Z,14Z,16E)-OH(18R)/18:4(6Z,9Z,12Z,15Z)); PA(20:5(5Z,8Z,11Z,14Z,16E)-OH(18R)/19:0); PA(20:5(5Z,8Z,11Z,14Z,16E)-OH(18R)/19:2(10Z,13Z)); PA(20:5(5Z,8Z,11Z,14Z,16E)-OH(18R)/20:0); PA(20:5(5Z,8Z,11Z,14Z,16E)-OH(18R)/20:1(11Z)); PA(20:5(5Z,8Z,11Z,14Z,16E)-OH(18R)/20:2(11Z,14Z)); PA(20:5(5Z,8Z,11Z,14Z,16E)-OH(18R)/20:3(5Z,8Z,11Z)); PA(20:5(5Z,8Z,11Z,14Z,16E)-OH(18R)/20:3(8Z,11Z,14Z)); PA(20:5(5Z,8Z,11Z,14Z,16E)-OH(18R)/20:4(5Z,8Z,11Z,14Z)); PA(20:5(5Z,8Z,11Z,14Z,16E)-OH(18R)/20:4(8Z,11Z,14Z,17Z)); PA(20:5(5Z,8Z,11Z,14Z,16E)-OH(18R)/20:5(5Z,8Z,11Z,14Z,17Z)); PA(20:5(5Z,8Z,11Z,14Z,16E)-OH(18R)/21:0); PA(20:5(5Z,8Z,11Z,14Z,16E)-OH(18R)/22:0); PA(20:5(5Z,8Z,11Z,14Z,16E)-OH(18R)/22:1(13Z)); PA(20:5(5Z,8Z,11Z,14Z,16E)-OH(18R)/22:2(13Z,16Z)); PA(20:5(5Z,8Z,11Z,14Z,16E)-OH(18R)/22:4(7Z,10Z,13Z,16Z)); PA(20:5(5Z,8Z,11Z,14Z,16E)-OH(18R)/22:5(4Z,7Z,10Z,13Z,16Z)); PA(20:5(5Z,8Z,11Z,14Z,16E)-OH(18R)/22:5(7Z,10Z,13Z,16Z,19Z)); PA(20:5(5Z,8Z,11Z,14Z,16E)-OH(18R)/22:6(4Z,7Z,10Z,13Z,16Z,19Z)); PA(20:5(5Z,8Z,11Z,14Z,16E)-OH(18R)/24:0); PA(20:5(5Z,8Z,11Z,14Z,16E)-OH(18R)/24:1(15Z)); PA(20:5(5Z,8Z,11Z,14Z,16E)-OH(18R)/2:0); PA(20:5(5Z,8Z,11Z,14Z,16E)-OH(18R)/8:0); PA(20:5(5Z,8Z,11Z,14Z,16E)-OH(18R)/a-13:0); PA(20:5(5Z,8Z,11Z,14Z,16E)-OH(18R)/a-15:0); PA(20:5(5Z,8Z,11Z,14Z,16E)-OH(18R)/a-17:0); PA(20:5(5Z,8Z,11Z,14Z,16E)-OH(18R)/a-21:0); PA(20:5(5Z,8Z,11Z,14Z,16E)-OH(18R)/a-25:0); PA(20:5(5Z,8Z,11Z,14Z,16E)-OH(18R)/i-12:0); PA(20:5(5Z,8Z,11Z,14Z,16E)-OH(18R)/i-13:0); PA(20:5(5Z,8Z,11Z,14Z,16E)-OH(18R)/i-14:0); PA(20:5(5Z,8Z,11Z,14Z,16E)-OH(18R)/i-15:0); PA(20:5(5Z,8Z,11Z,14Z,16E)-OH(18R)/i-16:0); PA(20:5(5Z,8Z,11Z,14Z,16E)-OH(18R)/i-17:0); PA(20:5(5Z,8Z,11Z,14Z,16E)-OH(18R)/i-18:0); PA(20:5(5Z,8Z,11Z,14Z,16E)-OH(18R)/i-19:0); PA(20:5(5Z,8Z,11Z,14Z,16E)-OH(18R)/i-20:0); PA(20:5(5Z,8Z,11Z,14Z,16E)-OH(18R)/i-21:0); PA(20:5(5Z,8Z,11Z,14Z,16E)-OH(18R)/i-22:0); PA(20:5(5Z,8Z,11Z,14Z,16E)-OH(18R)/i-24:0); PA(20:5(5Z,8Z,11Z,14Z,16E)-OH(18R)/P-16:0); PA(20:5(5Z,8Z,11Z,14Z,17Z)/14:0); PA(20:5(5Z,8Z,11Z,14Z,17Z)/14:1(9Z)); PA(20:5(5Z,8Z,11Z,14Z,17Z)/15:0); PA(20:5(5Z,8Z,11Z,14Z,17Z)/16:0); PA(20:5(5Z,8Z,11Z,14Z,17Z)/16:1(9Z)); PA(20:5(5Z,8Z,11Z,14Z,17Z)/18:0); PA(20:5(5Z,8Z,11Z,14Z,17Z)/18:1(11Z)); PA(20:5(5Z,8Z,11Z,14Z,17Z)/18:1(12Z)-2OH(9,10)); PA(20:5(5Z,8Z,11Z,14Z,17Z)/18:1(12Z)-O(9S,10R)); PA(20:5(5Z,8Z,11Z,14Z,17Z)/18:1(9Z)); PA(20:5(5Z,8Z,11Z,14Z,17Z)/18:1(9Z)-O(12,13)); PA(20:5(5Z,8Z,11Z,14Z,17Z)/18:2(10E,12Z)+=O(9)); PA(20:5(5Z,8Z,11Z,14Z,17Z)/18:2(9Z,11E)+=O(13)); PA(20:5(5Z,8Z,11Z,14Z,17Z)/18:2(9Z,12Z)); PA(20:5(5Z,8Z,11Z,14Z,17Z)/18:3(10,12,15)-OH(9)); PA(20:5(5Z,8Z,11Z,14Z,17Z)/18:3(6Z,9Z,12Z)); PA(20:5(5Z,8Z,11Z,14Z,17Z)/18:3(9,11,15)-OH(13)); PA(20:5(5Z,8Z,11Z,14Z,17Z)/18:3(9Z,12Z,15Z)); PA(20:5(5Z,8Z,11Z,14Z,17Z)/18:4(6Z,9Z,12Z,15Z)); PA(20:5(5Z,8Z,11Z,14Z,17Z)/20:0); PA(20:5(5Z,8Z,11Z,14Z,17Z)/20:1(11Z)); PA(20:5(5Z,8Z,11Z,14Z,17Z)/20:2(11Z,14Z)); PA(20:5(5Z,8Z,11Z,14Z,17Z)/20:3(5Z,11Z,14Z)-O(8,9)); PA(20:5(5Z,8Z,11Z,14Z,17Z)/20:3(5Z,8Z,11Z)); PA(20:5(5Z,8Z,11Z,14Z,17Z)/20:3(5Z,8Z,11Z)-O(14R,15S)); PA(20:5(5Z,8Z,11Z,14Z,17Z)/20:3(5Z,8Z,14Z)-O(11S,12R)); PA(20:5(5Z,8Z,11Z,14Z,17Z)/20:3(6,8,11)-OH(5)); PA(20:5(5Z,8Z,11Z,14Z,17Z)/20:3(8Z,11Z,14Z)); PA(20:5(5Z,8Z,11Z,14Z,17Z)/20:3(8Z,11Z,14Z)-2OH(5,6)); PA(20:5(5Z,8Z,11Z,14Z,17Z)/20:3(8Z,11Z,14Z)-O(5,6)); PA(20:5(5Z,8Z,11Z,14Z,17Z)/20:4(5E,8Z,12Z,14Z)-OH(11R)); PA(20:5(5Z,8Z,11Z,14Z,17Z)/20:4(5Z,7E,11Z,14Z)-OH(9)); PA(20:5(5Z,8Z,11Z,14Z,17Z)/20:4(5Z,8Z,10E,14Z)-OH(12S)); PA(20:5(5Z,8Z,11Z,14Z,17Z)/20:4(5Z,8Z,11Z,13E)+=O(15)); PA(20:5(5Z,8Z,11Z,14Z,17Z)/20:4(5Z,8Z,11Z,13E)-OH(15S)); PA(20:5(5Z,8Z,11Z,14Z,17Z)/20:4(5Z,8Z,11Z,14Z)); PA(20:5(5Z,8Z,11Z,14Z,17Z)/20:4(5Z,8Z,11Z,14Z)-OH(16R)); PA(20:5(5Z,8Z,11Z,14Z,17Z)/20:4(5Z,8Z,11Z,14Z)-OH(17)); PA(20:5(5Z,8Z,11Z,14Z,17Z)/20:4(5Z,8Z,11Z,14Z)-OH(18R)); PA(20:5(5Z,8Z,11Z,14Z,17Z)/20:4(5Z,8Z,11Z,14Z)-OH(19S)); PA(20:5(5Z,8Z,11Z,14Z,17Z)/20:4(5Z,8Z,11Z,14Z)-OH(20)); PA(20:5(5Z,8Z,11Z,14Z,17Z)/20:4(6E,8Z,11Z,13E)-2OH(5S,15S)); PA(20:5(5Z,8Z,11Z,14Z,17Z)/20:4(6E,8Z,11Z,14Z)+=O(5)); PA(20:5(5Z,8Z,11Z,14Z,17Z)/20:4(6E,8Z,11Z,14Z)-OH(5S)); PA(20:5(5Z,8Z,11Z,14Z,17Z)/20:4(6Z,8E,10E,14Z)-2OH(5S,12R)); PA(20:5(5Z,8Z,11Z,14Z,17Z)/20:4(7E,9E,11Z,13E)-3OH(5S,6R,15S)); PA(20:5(5Z,8Z,11Z,14Z,17Z)/20:4(8Z,11Z,14Z,17Z)); PA(20:5(5Z,8Z,11Z,14Z,17Z)/20:4(8Z,11Z,14Z,17Z)-2OH(5S,6R)); PA(20:5(5Z,8Z,11Z,14Z,17Z)/20:5(5Z,8Z,10E,14Z,17Z)-OH(12)); PA(20:5(5Z,8Z,11Z,14Z,17Z)/20:5(5Z,8Z,11Z,14Z,16E)-OH(18)); PA(20:5(5Z,8Z,11Z,14Z,17Z)/20:5(5Z,8Z,11Z,14Z,16E)-OH(18R)); PA(20:5(5Z,8Z,11Z,14Z,17Z)/20:5(5Z,8Z,11Z,14Z,17Z)); PA(20:5(5Z,8Z,11Z,14Z,17Z)/20:5(6E,8Z,11Z,14Z,17Z)-OH(5)); PA(20:5(5Z,8Z,11Z,14Z,17Z)/20:5(7Z,9Z,11E,13E,17Z)-3OH(5,6,15)); PA(20:5(5Z,8Z,11Z,14Z,17Z)/22:0); PA(20:5(5Z,8Z,11Z,14Z,17Z)/22:1(13Z)); PA(20:5(5Z,8Z,11Z,14Z,17Z)/22:2(13Z,16Z)); PA(20:5(5Z,8Z,11Z,14Z,17Z)/22:4(7Z,10Z,13Z,16Z)); PA(20:5(5Z,8Z,11Z,14Z,17Z)/22:5(4Z,7Z,10Z,13Z,16Z)); PA(20:5(5Z,8Z,11Z,14Z,17Z)/22:5(4Z,7Z,10Z,13Z,19Z)-O(16,17)); PA(20:5(5Z,8Z,11Z,14Z,17Z)/22:5(7Z,10Z,13Z,16Z,19Z)); PA(20:5(5Z,8Z,11Z,14Z,17Z)/22:6(4Z,7Z,10Z,12E,16Z,19Z)-OH(14)); PA(20:5(5Z,8Z,11Z,14Z,17Z)/22:6(4Z,7Z,10Z,13E,15E,19Z)-OH(17)); PA(20:5(5Z,8Z,11Z,14Z,17Z)/22:6(4Z,7Z,10Z,13Z,16Z,19Z)); PA(20:5(5Z,8Z,11Z,14Z,17Z)/22:6(4Z,7Z,11E,13Z,15E,19Z)-2OH(10S,17)); PA(20:5(5Z,8Z,11Z,14Z,17Z)/22:6(4Z,8Z,10Z,13Z,16Z,19Z)-OH(7)); PA(20:5(5Z,8Z,11Z,14Z,17Z)/22:6(5Z,7Z,10Z,13Z,16Z,19Z)-OH(4)); PA(20:5(5Z,8Z,11Z,14Z,17Z)/22:6(5Z,8E,10Z,13Z,15E,19Z)-2OH(7S, 17S)); PA(20:5(5Z,8Z,11Z,14Z,17Z)/24:0); PA(20:5(5Z,8Z,11Z,14Z,17Z)/24:1(15Z)); PA(20:5(5Z,8Z,11Z,14Z,17Z)/5-iso PGF2VI); PA(20:5(5Z,8Z,11Z,14Z,17Z)/6 keto-PGF1alpha); PA(20:5(5Z,8Z,11Z,14Z,17Z)/LTE4); PA(20:5(5Z,8Z,11Z,14Z,17Z)/PGD1); PA(20:5(5Z,8Z,11Z,14Z,17Z)/PGD2); PA(20:5(5Z,8Z,11Z,14Z,17Z)/PGE1); PA(20:5(5Z,8Z,11Z,14Z,17Z)/PGE2); PA(20:5(5Z,8Z,11Z,14Z,17Z)/PGF1alpha); PA(20:5(5Z,8Z,11Z,14Z,17Z)/PGF2alpha); PA(20:5(5Z,8Z,11Z,14Z,17Z)/PGJ2); PA(20:5(5Z,8Z,11Z,14Z,17Z)/TXB2); PA(20:5(6E,8Z,11Z,14Z,17Z)-OH(5)/10:0); PA(20:5(6E,8Z,11Z,14Z,17Z)-OH(5)/12:0); PA(20:5(6E,8Z,11Z,14Z,17Z)-OH(5)/13:0); PA(20:5(6E,8Z,11Z,14Z,17Z)-OH(5)/14:0); PA(20:5(6E,8Z,11Z,14Z,17Z)-OH(5)/14:1(9Z)); PA(20:5(6E,8Z,11Z,14Z,17Z)-OH(5)/15:0); PA(20:5(6E,8Z,11Z,14Z,17Z)-OH(5)/16:0); PA(20:5(6E,8Z,11Z,14Z,17Z)-OH(5)/16:1(9Z)); PA(20:5(6E,8Z,11Z,14Z,17Z)-OH(5)/17:0); PA(20:5(6E,8Z,11Z,14Z,17Z)-OH(5)/18:0); PA(20:5(6E,8Z,11Z,14Z,17Z)-OH(5)/18:1(11Z)); PA(20:5(6E,8Z,11Z,14Z,17Z)-OH(5)/18:1(9Z)); PA(20:5(6E,8Z,11Z,14Z,17Z)-OH(5)/18:2(9Z,11Z)); PA(20:5(6E,8Z,11Z,14Z,17Z)-OH(5)/18:2(9Z,12Z)); PA(20:5(6E,8Z,11Z,14Z,17Z)-OH(5)/18:3(6Z,9Z,12Z)); PA(20:5(6E,8Z,11Z,14Z,17Z)-OH(5)/18:3(9Z,12Z,15Z)); PA(20:5(6E,8Z,11Z,14Z,17Z)-OH(5)/18:4(6Z,9Z,12Z,15Z)); PA(20:5(6E,8Z,11Z,14Z,17Z)-OH(5)/19:0); PA(20:5(6E,8Z,11Z,14Z,17Z)-OH(5)/19:2(10Z,13Z)); PA(20:5(6E,8Z,11Z,14Z,17Z)-OH(5)/20:0); PA(20:5(6E,8Z,11Z,14Z,17Z)-OH(5)/20:1(11Z)); PA(20:5(6E,8Z,11Z,14Z,17Z)-OH(5)/20:2(11Z,14Z)); PA(20:5(6E,8Z,11Z,14Z,17Z)-OH(5)/20:3(5Z,8Z,11Z)); PA(20:5(6E,8Z,11Z,14Z,17Z)-OH(5)/20:3(8Z,11Z,14Z)); PA(20:5(6E,8Z,11Z,14Z,17Z)-OH(5)/20:4(5Z,8Z,11Z,14Z)); PA(20:5(6E,8Z,11Z,14Z,17Z)-OH(5)/20:4(8Z,11Z,14Z,17Z)); PA(20:5(6E,8Z,11Z,14Z,17Z)-OH(5)/20:5(5Z,8Z,11Z,14Z,17Z)); PA(20:5(6E,8Z,11Z,14Z,17Z)-OH(5)/21:0); PA(20:5(6E,8Z,11Z,14Z,17Z)-OH(5)/22:0); PA(20:5(6E,8Z,11Z,14Z,17Z)-OH(5)/22:1(13Z)); PA(20:5(6E,8Z,11Z,14Z,17Z)-OH(5)/22:2(13Z,16Z)); PA(20:5(6E,8Z,11Z,14Z,17Z)-OH(5)/22:4(7Z,10Z,13Z,16Z)); PA(20:5(6E,8Z,11Z,14Z,17Z)-OH(5)/22:5(4Z,7Z,10Z,13Z,16Z)); PA(20:5(6E,8Z,11Z,14Z,17Z)-OH(5)/22:5(7Z,10Z,13Z,16Z,19Z)); PA(20:5(6E,8Z,11Z,14Z,17Z)-OH(5)/22:6(4Z,7Z,10Z,13Z,16Z,19Z)); PA(20:5(6E,8Z,11Z,14Z,17Z)-OH(5)/24:0); PA(20:5(6E,8Z,11Z,14Z,17Z)-OH(5)/24:1(15Z)); PA(20:5(6E,8Z,11Z,14Z,17Z)-OH(5)/2:0); PA(20:5(6E,8Z,11Z,14Z,17Z)-OH(5)/8:0); PA(20:5(6E,8Z,11Z,14Z,17Z)-OH(5)/a-13:0); PA(20:5(6E,8Z,11Z,14Z,17Z)-OH(5)/a-15:0); PA(20:5(6E,8Z,11Z,14Z,17Z)-OH(5)/a-17:0); PA(20:5(6E,8Z,11Z,14Z,17Z)-OH(5)/a-21:0); PA(20:5(6E,8Z,11Z,14Z,17Z)-OH(5)/a-25:0); PA(20:5(6E,8Z,11Z,14Z,17Z)-OH(5)/i-12:0); PA(20:5(6E,8Z,11Z,14Z,17Z)-OH(5)/i-13:0); PA(20:5(6E,8Z,11Z,14Z,17Z)-OH(5)/i-14:0); PA(20:5(6E,8Z,11Z,14Z,17Z)-OH(5)/i-15:0); PA(20:5(6E,8Z,11Z,14Z,17Z)-OH(5)/i-16:0); PA(20:5(6E,8Z,11Z,14Z,17Z)-OH(5)/i-17:0); PA(20:5(6E,8Z,11Z,14Z,17Z)-OH(5)/i-18:0); PA(20:5(6E,8Z,11Z,14Z,17Z)-OH(5)/i-19:0); PA(20:5(6E,8Z,11Z,14Z,17Z)-OH(5)/i-20:0); PA(20:5(6E,8Z,11Z,14Z,17Z)-OH(5)/i-21:0); PA(20:5(6E,8Z,11Z,14Z,17Z)-OH(5)/i-22:0); PA(20:5(6E,8Z,11Z,14Z,17Z)-OH(5)/i-24:0); PA(20:5(6E,8Z,11Z,14Z,17Z)-OH(5)/P-16:0); PA(20:5(7Z,9Z,11E,13E,17Z)-3OH(5,6,15)/10:0); PA(20:5(7Z,9Z,11E,13E,17Z)-3OH(5,6,15)/12:0); PA(20:5(7Z,9Z,11E,13E,17Z)-3OH(5,6,15)/13:0); PA(20:5(7Z,9Z,11E,13E,17Z)-3OH(5,6,15)/14:0); PA(20:5(7Z,9Z,11E,13E,17Z)-3OH(5,6,15)/14:1(9Z)); PA(20:5(7Z,9Z,11E,13E,17Z)-3OH(5,6,15)/15:0); PA(20:5(7Z,9Z,11E,13E,17Z)-3OH(5,6,15)/16:0); PA(20:5(7Z,9Z,11E,13E,17Z)-3OH(5,6,15)/16:1(9Z)); PA(20:5(7Z,9Z,11E,13E,17Z)-3OH(5,6,15)/17:0); PA(20:5(7Z,9Z,11E,13E,17Z)-3OH(5,6,15)/18:0); PA(20:5(7Z,9Z,11E,13E,17Z)-3OH(5,6,15)/18:1(11Z)); PA(20:5(7Z,9Z,11E,13E,17Z)-3OH(5,6,15)/18:1(9Z)); PA(20:5(7Z,9Z,11E,13E,17Z)-3OH(5,6,15)/18:2(9Z,11Z)); PA(20:5(7Z,9Z,11E,13E,17Z)-3OH(5,6,15)/18:2(9Z,12Z)); PA(20:5(7Z,9Z,11E,13E,17Z)-3OH(5,6,15)/18:3(6Z,9Z,12Z)); PA(20:5(7Z,9Z,11E,13E,17Z)-3OH(5,6,15)/18:3(9Z,12Z,15Z)); PA(20:5(7Z,9Z,11E,13E,17Z)-3OH(5,6,15)/18:4(6Z,9Z,12Z,15Z)); PA(20:5(7Z,9Z,11E,13E,17Z)-3OH(5,6,15)/19:0); PA(20:5(7Z,9Z,11E,13E,17Z)-3OH(5,6,15)/19:2(10Z,13Z)); PA(20:5(7Z,9Z,11E,13E,17Z)-3OH(5,6,15)/20:0); PA(20:5(7Z,9Z,11E,13E,17Z)-3OH(5,6,15)/20:1(11Z)); PA(20:5(7Z,9Z,11E,13E,17Z)-3OH(5,6,15)/20:2(11Z,14Z)); PA(20:5(7Z,9Z,11E,13E,17Z)-3OH(5,6,15)/20:3(5Z,8Z,11Z)); PA(20:5(7Z,9Z,11E,13E,17Z)-3OH(5,6,15)/20:3(8Z,11Z,14Z)); PA(20:5(7Z,9Z,11E,13E,17Z)-3OH(5,6,15)/20:4(5Z,8Z,11Z,14Z)); PA(20:5(7Z,9Z,11E,13E,17Z)-3OH(5,6,15)/20:4(8Z,11Z,14Z,17Z)); PA(20:5(7Z,9Z,11E,13E,17Z)-3OH(5,6,15)/20:5(5Z,8Z,11Z,14Z,17Z)); PA(20:5(7Z,9Z,11E,13E,17Z)-3OH(5,6,15)/21:0); PA(20:5(7Z,9Z,11E,13E,17Z)-3OH(5,6,15)/22:0); PA(20:5(7Z,9Z,11E,13E,17Z)-3OH(5,6,15)/22:1(13Z)); PA(20:5(7Z,9Z,11E,13E,17Z)-3OH(5,6,15)/22:2(13Z,16Z)); PA(20:5(7Z,9Z,11E,13E,17Z)-3OH(5,6,15)/22:4(7Z,10Z,13Z,16Z)); PA(20:5(7Z,9Z,11E,13E,17Z)-3OH(5,6,15)/22:5(4Z,7Z,10Z,13Z,16Z)); PA(20:5(7Z,9Z,11E,13E,17Z)-3OH(5,6,15)/22:5(7Z,10Z,13Z,16Z,19Z)); PA(20:5(7Z,9Z,11E,13E,17Z)-3OH(5,6,15)/22:6(4Z,7Z,10Z,13Z,16Z,19Z)); PA(20:5(7Z,9Z,11E,13E,17Z)-3OH(5,6,15)/24:0); PA(20:5(7Z,9Z,11E,13E,17Z)-3OH(5,6,15)/24:1(15Z)); PA(20:5(7Z,9Z,11E,13E,17Z)-3OH(5,6,15)/2:0); PA(20:5(7Z,9Z,11E,13E,17Z)-3OH(5,6,15)/8:0); PA(20:5(7Z,9Z,11E,13E,17Z)-3OH(5,6,15)/a-13:0); PA(20:5(7Z,9Z,11E,13E,17Z)-3OH(5,6,15)/a-15:0); PA(20:5(7Z,9Z,11E,13E,17Z)-3OH(5,6,15)/a-17:0); PA(20:5(7Z,9Z,11E,13E,17Z)-3OH(5,6,15)/a-21:0); PA(20:5(7Z,9Z,11E,13E,17Z)-3OH(5,6,15)/a-25:0); PA(20:5(7Z,9Z,11E,13E,17Z)-3OH(5,6,15)/i-12:0); PA(20:5(7Z,9Z,11E,13E,17Z)-3OH(5,6,15)/i-13:0); PA(20:5(7Z,9Z,11E,13E,17Z)-3OH(5,6,15)/i-14:0); PA(20:5(7Z,9Z,11E,13E,17Z)-3OH(5,6,15)/i-15:0); PA(20:5(7Z,9Z,11E,13E,17Z)-3OH(5,6,15)/i-16:0); PA(20:5(7Z,9Z,11E,13E,17Z)-3OH(5,6,15)/i-17:0); PA(20:5(7Z,9Z,11E,13E,17Z)-3OH(5,6,15)/i-18:0); PA(20:5(7Z,9Z,11E,13E,17Z)-3OH(5,6,15)/i-19:0); PA(20:5(7Z,9Z,11E,13E,17Z)-3OH(5,6,15)/i-20:0); PA(20:5(7Z,9Z,11E,13E,17Z)-3OH(5,6,15)/i-21:0); PA(20:5(7Z,9Z,11E,13E,17Z)-3OH(5,6,15)/i-22:0); PA(20:5(7Z,9Z,11E,13E,17Z)-3OH(5,6,15)/i-24:0); PA(20:5(7Z,9Z,11E,13E,17Z)-3OH(5,6,15)/P-16:0); PA(21:0/10:0); PA(21:0/12:0); PA(21:0/13:0); PA(21:0/14:0); PA(21:0/15:0); PA(21:0/16:0); PA(21:0/17:0); PA(21:0/18:0); PA(21:0/18:1(12Z)-2OH(9,10)); PA(21:0/18:1(12Z)-O(9S,10R)); PA(21:0/18:1(9Z)-O(12,13)); PA(21:0/18:2(10E,12Z)+=O(9)); PA(21:0/18:2(9Z,11E)+=O(13)); PA(21:0/18:3(10,12,15)-OH(9)); PA(21:0/18:3(9,11,15)-OH(13)); PA(21:0/19:0); PA(21:0/20:0); PA(21:0/20:3(5Z,11Z,14Z)-O(8,9)); PA(21:0/20:3(5Z,8Z,11Z)-O(14R,15S)); PA(21:0/20:3(5Z,8Z,14Z)-O(11S,12R)); PA(21:0/20:3(6,8,11)-OH(5)); PA(21:0/20:3(8Z,11Z,14Z)-2OH(5,6)); PA(21:0/20:3(8Z,11Z,14Z)-O(5,6)); PA(21:0/20:4(5E,8Z,12Z,14Z)-OH(11R)); PA(21:0/20:4(5Z,7E,11Z,14Z)-OH(9)); PA(21:0/20:4(5Z,8Z,10E,14Z)-OH(12S)); PA(21:0/20:4(5Z,8Z,11Z,13E)+=O(15)); PA(21:0/20:4(5Z,8Z,11Z,13E)-OH(15S)); PA(21:0/20:4(5Z,8Z,11Z,14Z)-OH(16R)); PA(21:0/20:4(5Z,8Z,11Z,14Z)-OH(17)); PA(21:0/20:4(5Z,8Z,11Z,14Z)-OH(18R)); PA(21:0/20:4(5Z,8Z,11Z,14Z)-OH(19S)); PA(21:0/20:4(5Z,8Z,11Z,14Z)-OH(20)); PA(21:0/20:4(6E,8Z,11Z,13E)-2OH(5S,15S)); PA(21:0/20:4(6E,8Z,11Z,14Z)+=O(5)); PA(21:0/20:4(6E,8Z,11Z,14Z)-OH(5S)); PA(21:0/20:4(6Z,8E,10E,14Z)-2OH(5S,12R)); PA(21:0/20:4(7E,9E,11Z,13E)-3OH(5S,6R,15S)); PA(21:0/20:4(8Z,11Z,14Z,17Z)-2OH(5S,6R)); PA(21:0/20:5(5Z,8Z,10E,14Z,17Z)-OH(12)); PA(21:0/20:5(5Z,8Z,11Z,14Z,16E)-OH(18)); PA(21:0/20:5(5Z,8Z,11Z,14Z,16E)-OH(18R)); PA(21:0/20:5(6E,8Z,11Z,14Z,17Z)-OH(5)); PA(21:0/20:5(7Z,9Z,11E,13E,17Z)-3OH(5,6,15)); PA(21:0/21:0); PA(21:0/22:0); PA(21:0/22:5(4Z,7Z,10Z,13Z,19Z)-O(16,17)); PA(21:0/22:6(4Z,7Z,10Z,12E,16Z,19Z)-OH(14)); PA(21:0/22:6(4Z,7Z,11E,13Z,15E,19Z)-2OH(10S,17)); PA(21:0/22:6(4Z,8Z,10Z,13Z,16Z,19Z)-OH(7)); PA(21:0/22:6(5Z,7Z,10Z,13Z,16Z,19Z)-OH(4)); PA(21:0/22:6(5Z,8E,10Z,13Z,15E,19Z)-2OH(7S, 17S)); PA(21:0/5-iso PGF2VI); PA(21:0/6 keto-PGF1alpha); PA(21:0/8:0); PA(21:0/a-13:0); PA(21:0/a-15:0); PA(21:0/a-17:0); PA(21:0/a-21:0); PA(21:0/a-25:0); PA(21:0/i-12:0); PA(21:0/i-13:0); PA(21:0/i-14:0); PA(21:0/i-15:0); PA(21:0/i-16:0); PA(21:0/i-17:0); PA(21:0/i-18:0); PA(21:0/i-19:0); PA(21:0/i-20:0); PA(21:0/i-21:0); PA(21:0/i-22:0); PA(21:0/i-24:0); PA(21:0/LTE4); PA(21:0/PGD1); PA(21:0/PGD2); PA(21:0/PGE1); PA(21:0/PGE2); PA(21:0/PGF1alpha); PA(21:0/PGF2alpha); PA(21:0/PGJ2); PA(21:0/TXB2); PA(22:0/10:0); PA(22:0/12:0); PA(22:0/13:0); PA(22:0/14:0); PA(22:0/14:1(9Z)); PA(22:0/15:0); PA(22:0/16:0); PA(22:0/16:1(9Z)); PA(22:0/17:0); PA(22:0/18:0); PA(22:0/18:1(11Z)); PA(22:0/18:1(12Z)-2OH(9,10)); PA(22:0/18:1(12Z)-O(9S,10R)); PA(22:0/18:1(9Z)); PA(22:0/18:1(9Z)-O(12,13)); PA(22:0/18:2(10E,12Z)+=O(9)); PA(22:0/18:2(9Z,11E)+=O(13)); PA(22:0/18:2(9Z,12Z)); PA(22:0/18:3(10,12,15)-OH(9)); PA(22:0/18:3(6Z,9Z,12Z)); PA(22:0/18:3(9,11,15)-OH(13)); PA(22:0/18:3(9Z,12Z,15Z)); PA(22:0/18:4(6Z,9Z,12Z,15Z)); PA(22:0/19:0); PA(22:0/20:0); PA(22:0/20:1(11Z)); PA(22:0/20:2(11Z,14Z)); PA(22:0/20:3(5Z,11Z,14Z)-O(8,9)); PA(22:0/20:3(5Z,8Z,11Z)); PA(22:0/20:3(5Z,8Z,11Z)-O(14R,15S)); PA(22:0/20:3(5Z,8Z,14Z)-O(11S,12R)); PA(22:0/20:3(6,8,11)-OH(5)); PA(22:0/20:3(8Z,11Z,14Z)); PA(22:0/20:3(8Z,11Z,14Z)-2OH(5,6)); PA(22:0/20:3(8Z,11Z,14Z)-O(5,6)); PA(22:0/20:4(5E,8Z,12Z,14Z)-OH(11R)); PA(22:0/20:4(5Z,7E,11Z,14Z)-OH(9)); PA(22:0/20:4(5Z,8Z,10E,14Z)-OH(12S)); PA(22:0/20:4(5Z,8Z,11Z,13E)+=O(15)); PA(22:0/20:4(5Z,8Z,11Z,13E)-OH(15S)); PA(22:0/20:4(5Z,8Z,11Z,14Z)); PA(22:0/20:4(5Z,8Z,11Z,14Z)-OH(16R)); PA(22:0/20:4(5Z,8Z,11Z,14Z)-OH(17)); PA(22:0/20:4(5Z,8Z,11Z,14Z)-OH(18R)); PA(22:0/20:4(5Z,8Z,11Z,14Z)-OH(19S)); PA(22:0/20:4(5Z,8Z,11Z,14Z)-OH(20)); PA(22:0/20:4(6E,8Z,11Z,13E)-2OH(5S,15S)); PA(22:0/20:4(6E,8Z,11Z,14Z)+=O(5)); PA(22:0/20:4(6E,8Z,11Z,14Z)-OH(5S)); PA(22:0/20:4(6Z,8E,10E,14Z)-2OH(5S,12R)); PA(22:0/20:4(7E,9E,11Z,13E)-3OH(5S,6R,15S)); PA(22:0/20:4(8Z,11Z,14Z,17Z)); PA(22:0/20:4(8Z,11Z,14Z,17Z)-2OH(5S,6R)); PA(22:0/20:5(5Z,8Z,10E,14Z,17Z)-OH(12)); PA(22:0/20:5(5Z,8Z,11Z,14Z,16E)-OH(18)); PA(22:0/20:5(5Z,8Z,11Z,14Z,16E)-OH(18R)); PA(22:0/20:5(5Z,8Z,11Z,14Z,17Z)); PA(22:0/20:5(6E,8Z,11Z,14Z,17Z)-OH(5)); PA(22:0/20:5(7Z,9Z,11E,13E,17Z)-3OH(5,6,15)); PA(22:0/21:0); PA(22:0/22:0); PA(22:0/22:1(13Z)); PA(22:0/22:2(13Z,16Z)); PA(22:0/22:4(7Z,10Z,13Z,16Z)); PA(22:0/22:5(4Z,7Z,10Z,13Z,16Z)); PA(22:0/22:5(4Z,7Z,10Z,13Z,19Z)-O(16,17)); PA(22:0/22:5(7Z,10Z,13Z,16Z,19Z)); PA(22:0/22:6(4Z,7Z,10Z,12E,16Z,19Z)-OH(14)); PA(22:0/22:6(4Z,7Z,10Z,13E,15E,19Z)-OH(17)); PA(22:0/22:6(4Z,7Z,10Z,13Z,16Z,19Z)); PA(22:0/22:6(4Z,7Z,11E,13Z,15E,19Z)-2OH(10S,17)); PA(22:0/22:6(4Z,8Z,10Z,13Z,16Z,19Z)-OH(7)); PA(22:0/22:6(5Z,7Z,10Z,13Z,16Z,19Z)-OH(4)); PA(22:0/22:6(5Z,8E,10Z,13Z,15E,19Z)-2OH(7S, 17S)); PA(22:0/24:0); PA(22:0/24:1(15Z)); PA(22:0/5-iso PGF2VI); PA(22:0/6 keto-PGF1alpha); PA(22:0/8:0); PA(22:0/a-13:0); PA(22:0/a-15:0); PA(22:0/a-17:0); PA(22:0/a-21:0); PA(22:0/a-25:0); PA(22:0/i-12:0); PA(22:0/i-13:0); PA(22:0/i-14:0); PA(22:0/i-15:0); PA(22:0/i-16:0); PA(22:0/i-17:0); PA(22:0/i-18:0); PA(22:0/i-19:0); PA(22:0/i-20:0); PA(22:0/i-21:0); PA(22:0/i-22:0); PA(22:0/i-24:0); PA(22:0/LTE4); PA(22:0/PGD1); PA(22:0/PGD2); PA(22:0/PGE1); PA(22:0/PGE2); PA(22:0/PGF1alpha); PA(22:0/PGF2alpha); PA(22:0/PGJ2); PA(22:0/TXB2); PA(22:1(13Z)/14:0); PA(22:1(13Z)/14:1(9Z)); PA(22:1(13Z)/15:0); PA(22:1(13Z)/16:0); PA(22:1(13Z)/16:1(9Z)); PA(22:1(13Z)/18:0); PA(22:1(13Z)/18:1(11Z))